Membrane Lipid Metabolism in Achromobacter xylosoxidans
Subsystem of Achromobacter xylosoxidans GCA_008432465.1 (cristalzucsd/Achromobacter_xylosoxidans), a genome-scale metabolic model of Achromobacter xylosoxidans. It holds 43 reactions and 42 genes.
The model file names no subsystems; reactions are grouped by the subsystem or pathway that their identifiers have in BiGG, VMH, KEGG or MetaCyc, so a group may be only a fragment of its pathway.

reaction | equation | compartment | EC | gene rule | PMID
Acyl-CoA dehydrogenase (octadecanoyl-CoA) | Stearoyl-CoA (n-C18:0CoA) + FAD <=> FADH2 + Trans-Octadec-2-enoyl-CoA | cytoplasm | - | G_QEQ24576__46__1 [QEQ24576.1] | -
3-hydroxyacyl-CoA dehydratase (3-hydroxyoctadecanoyl-CoA) | (S)-3-Hydroxyoctadecanoyl-CoA <=> Trans-Octadec-2-enoyl-CoA + H2O | cytoplasm | 4.2.1.134, 4.2.1.17 | G_QEQ21278__46__1 [QEQ21278.1] or G_QEQ21279__46__1 [QEQ21279.1] or G_QEQ21429__46__1 [QEQ21429.1] or G_QEQ21695__46__1 [QEQ21695.1] or G_QEQ21710__46__1 [QEQ21710.1] or G_QEQ22845__46__1 [QEQ22845.1] or G_QEQ23356__46__1 [QEQ23356.1] or G_QEQ23792__46__1 [QEQ23792.1] or G_QEQ24082__46__1 [QEQ24082.1] or G_QEQ24578__46__1 [QEQ24578.1] or G_QEQ24595__46__1 [QEQ24595.1] or G_QEQ24979__46__1 [QEQ24979.1] | -
3-cis-2-trans-enoyl-CoA isomerase | Octadecenoyl-CoA (n-C18:1CoA) <=> Trans-Octadec-2-enoyl-CoA | cytoplasm | 5.3.3.8 | G_QEQ24578__46__1 [QEQ24578.1] | -
Acyl-CoA dehydrogenase (dodecanoyl-CoA) | Dodecanoyl-CoA (n-C12:0CoA) + FAD <=> FADH2 + Trans-Dodec-2-enoyl-CoA | cytoplasm | 1.3.99.3, 1.3.99.-, 1.3.3.6, 1.3.8.8, 1.3.8.7 | G_QEQ21708__46__1 [QEQ21708.1] or G_QEQ23794__46__1 [QEQ23794.1] or G_QEQ24831__46__1 [QEQ24831.1] | -
3-hydroxyacyl-CoA dehydratase (3-hydroxydodecanoyl-CoA) | (S)-3-Hydroxydodecanoyl-CoA <=> H2O + Trans-Dodec-2-enoyl-CoA | cytoplasm | 4.2.1.17, 4.2.1.74 | G_QEQ21278__46__1 [QEQ21278.1] or G_QEQ21279__46__1 [QEQ21279.1] or G_QEQ21429__46__1 [QEQ21429.1] or G_QEQ21695__46__1 [QEQ21695.1] or G_QEQ21710__46__1 [QEQ21710.1] or G_QEQ22845__46__1 [QEQ22845.1] or G_QEQ23356__46__1 [QEQ23356.1] or G_QEQ23792__46__1 [QEQ23792.1] or G_QEQ24082__46__1 [QEQ24082.1] or G_QEQ24578__46__1 [QEQ24578.1] or G_QEQ24595__46__1 [QEQ24595.1] or G_QEQ24979__46__1 [QEQ24979.1] | -
Acyl-CoA dehydrogenase (octanoyl-CoA) | Octanoyl-CoA (n-C8:0CoA) + FAD <=> FADH2 + Trans-Oct-2-enoyl-CoA | cytoplasm | 1.3.99.3, 1.3.99.-, 1.3.3.6, 1.3.8.8, 1.3.8.7 | G_QEQ21708__46__1 [QEQ21708.1] or G_QEQ23794__46__1 [QEQ23794.1] or G_QEQ24831__46__1 [QEQ24831.1] | -
3-hydroxyacyl-CoA dehydratase (3-hydroxyoctanoyl-CoA) | (S)-3-Hydroxyoctanoyl-CoA <=> H2O + Trans-Oct-2-enoyl-CoA | cytoplasm | 4.2.1.17, 4.2.1.74 | G_QEQ21278__46__1 [QEQ21278.1] or G_QEQ21279__46__1 [QEQ21279.1] or G_QEQ21279__46__1 [QEQ21279.1] or G_QEQ21429__46__1 [QEQ21429.1] or G_QEQ21429__46__1 [QEQ21429.1] or G_QEQ21429__46__1 [QEQ21429.1] or G_QEQ22845__46__1 [QEQ22845.1] or G_QEQ22845__46__1 [QEQ22845.1] or G_QEQ23792__46__1 [QEQ23792.1] or G_QEQ24578__46__1 [QEQ24578.1] or G_QEQ24580__46__1 [QEQ24580.1] or G_QEQ24595__46__1 [QEQ24595.1] or G_QEQ24979__46__1 [QEQ24979.1] | -
Acyl-CoA dehydrogenase (hexanoyl-CoA) | Hexanoyl-CoA (n-C6:0CoA) + FAD <=> FADH2 + Trans-Hex-2-enoyl-CoA | cytoplasm | 1.3.99.3 | G_QEQ24576__46__1 [QEQ24576.1] | -
3-hydroxyacyl-CoA dehydratase (3-hydroxyhexanoyl-CoA) | (S)-3-Hydroxyhexanoyl-CoA <=> Trans-Hex-2-enoyl-CoA + H2O | cytoplasm | 4.2.1.17, 4.2.1.74 | G_QEQ21278__46__1 [QEQ21278.1] or G_QEQ21279__46__1 [QEQ21279.1] or G_QEQ21279__46__1 [QEQ21279.1] or G_QEQ21429__46__1 [QEQ21429.1] or G_QEQ21429__46__1 [QEQ21429.1] or G_QEQ21429__46__1 [QEQ21429.1] or G_QEQ22845__46__1 [QEQ22845.1] or G_QEQ22845__46__1 [QEQ22845.1] or G_QEQ23792__46__1 [QEQ23792.1] or G_QEQ24578__46__1 [QEQ24578.1] or G_QEQ24580__46__1 [QEQ24580.1] or G_QEQ24595__46__1 [QEQ24595.1] or G_QEQ24979__46__1 [QEQ24979.1] | -
Acyl-CoA dehydrogenase (decanoyl-CoA) | Decanoyl-CoA (n-C10:0CoA) + FAD <=> FADH2 + Trans-Dec-2-enoyl-CoA | cytoplasm | 1.3.99.3 | G_QEQ24576__46__1 [QEQ24576.1] | -
3-hydroxyacyl-CoA dehydratase (3-hydroxydecanoyl-CoA) | (S)-3-Hydroxydecanoyl-CoA <=> Trans-Dec-2-enoyl-CoA + H2O | cytoplasm | 4.2.1.17, 4.2.1.74 | - | -
Acyl-CoA dehydrogenase (tetradecanoyl-CoA) | Tetradecanoyl-CoA (n-C14:0CoA) + FAD <=> FADH2 + Trans-Tetradec-2-enoyl-CoA | cytoplasm | 1.3.99.3, 1.3.8.9, 1.3.99.-, 1.3.3.6, 1.3.8.8, 1.3.8.7 | G_QEQ21708__46__1 [QEQ21708.1] or G_QEQ23794__46__1 [QEQ23794.1] or G_QEQ24831__46__1 [QEQ24831.1] | -
3-hydroxyacyl-CoA dehydratase (3-hydroxytetradecanoyl-CoA) | (S)-3-Hydroxytetradecanoyl-CoA <=> H2O + Trans-Tetradec-2-enoyl-CoA | cytoplasm | 4.2.1.17, 4.2.1.74 | - | -
3-cis-2-trans-enoyl-CoA isomerase | Tetradecenoyl-CoA (n-C14:1CoA) <=> Trans-Tetradec-2-enoyl-CoA | cytoplasm | 5.3.3.8 | G_QEQ24578__46__1 [QEQ24578.1] | -
3-hydroxyacyl-CoA dehydrogenase (3-oxooctadecanoyl-CoA), peroxisomal | H+ + 3-Oxooctadecanoyl-CoA + NADH <=> (S)-3-Hydroxyoctadecanoyl-CoA + NAD+ | cytoplasm | 1.1.1.35 | G_QEQ21284__46__1 [QEQ21284.1] or G_QEQ22833__46__1 [QEQ22833.1] or G_QEQ24580__46__1 [QEQ24580.1] or G_QEQ24871__46__1 [QEQ24871.1] | -
Acetyl-CoA acyltransferase (hexadecanoyl-CoA), (r) | 3-Oxooctadecanoyl-CoA + CoA <=> Acetyl-CoA + Palmitoyl-CoA (n-C16:0CoA) | cytoplasm | - | G_QEQ24577__46__1 [QEQ24577.1] or G_QEQ24188__46__1 [QEQ24188.1] | -
Acetyl-CoA carboxylase | Acetyl-CoA + ATP + Bicarbonate => H+ + ADP + Phosphate + Malonyl CoA | cytoplasm | 6.4.1.2 | (G_QEQ22078__46__1 [QEQ22078.1] and G_QEQ24629__46__1 [QEQ24629.1]) or G_QEQ21474__46__1 [QEQ21474.1] or G_QEQ21074__46__1 [QEQ21074.1] | -
Malonyl-CoA-ACP transacylase | Malonyl CoA + Acyl carrier protein <=> Malonyl-[acyl-carrier protein] + CoA | cytoplasm | 2.3.1.85, 2.3.1.86, 2.3.1.0, 2.3.1.39, 2.3.1.- | G_QEQ22091__46__1 [QEQ22091.1] | -
Beta-ketoacyl-ACP synthase | H+ + Acetyl-ACP + Malonyl-[acyl-carrier protein] => Acetoacetyl-ACP + CO2 + Acyl carrier protein | cytoplasm | 2.3.1.180, 2.3.1.85, 2.3.1.86, 2.3.1.179, 2.3.1.-, 2.3.1.41 | G_QEQ22093__46__1 [QEQ22093.1] | -
Acetyl-CoA ACP transacylase | Acetyl-CoA + Acyl carrier protein <=> Acetyl-ACP + CoA | cytoplasm | 2.3.1.180, 2.3.1.85, 2.3.1.86, 2.3.1.179, 2.3.1.-, 2.3.1.38, 2.3.1.41 | G_QEQ22093__46__1 [QEQ22093.1] or G_QEQ22090__46__1 [QEQ22090.1] or G_QEQ22719__46__1 [QEQ22719.1] | -
Malonyl-ACP decarboxylase | H+ + Malonyl-[acyl-carrier protein] => Acetyl-ACP + CO2 | cytoplasm | 4.1.1.87 | G_QEQ22093__46__1 [QEQ22093.1] | -
Beta-ketoacyl-ACP synthase (2) | H+ + Acetyl-CoA + Malonyl-[acyl-carrier protein] => Acetoacetyl-ACP + CoA + CO2 | cytoplasm | 2.3.1.180 | G_QEQ22090__46__1 [QEQ22090.1] | -
Acetyl-CoA C-acyltransferase (tetradecanoyl-CoA) (r) | Acetyl-CoA + Tetradecanoyl-CoA (n-C14:0CoA) <=> 3-Oxohexadecanoyl-CoA + CoA | cytoplasm | 2.3.1.9, 2.3.1.16, 2.3.1.155 | G_QEQ20980__46__1 [QEQ20980.1] or G_QEQ22871__46__1 [QEQ22871.1] or G_QEQ23793__46__1 [QEQ23793.1] or G_QEQ24076__46__1 [QEQ24076.1] or G_QEQ24344__46__1 [QEQ24344.1] or G_QEQ24351__46__1 [QEQ24351.1] or G_QEQ24577__46__1 [QEQ24577.1] or G_QEQ24581__46__1 [QEQ24581.1] or G_QEQ24830__46__1 [QEQ24830.1] or G_QEQ24188__46__1 [QEQ24188.1] | -
3-hydroxyacyl-CoA dehydrogenase (3-oxohexadecanoyl-CoA) | 3-Oxohexadecanoyl-CoA + H+ + NADH <=> NAD+ + (S)-3-Hydroxyhexadecanoyl-CoA | cytoplasm | 1.1.1.35, 1.1.1.211 | G_QEQ21284__46__1 [QEQ21284.1] or G_QEQ22833__46__1 [QEQ22833.1] or G_QEQ23792__46__1 [QEQ23792.1] or G_QEQ23792__46__1 [QEQ23792.1] or G_QEQ24580__46__1 [QEQ24580.1] or G_QEQ24871__46__1 [QEQ24871.1] | -
3-hydroxyacyl-CoA dehydratase (3-hydroxyhexadecanoyl-CoA) | (S)-3-Hydroxyhexadecanoyl-CoA <=> H2O + Trans-Hexadec-2-enoyl-CoA | cytoplasm | 4.2.1.17, 4.2.1.74 | G_QEQ24578__46__1 [QEQ24578.1] | -
Acyl-CoA dehydrogenase (hexadecanoyl-CoA) | Palmitoyl-CoA (n-C16:0CoA) + FAD <=> FADH2 + Trans-Hexadec-2-enoyl-CoA | cytoplasm | 1.3.99.3, 1.3.8.9, 1.3.99.-, 1.3.3.6, 1.3.8.8, 1.3.8.7 | G_QEQ21708__46__1 [QEQ21708.1] or G_QEQ23794__46__1 [QEQ23794.1] or G_QEQ24831__46__1 [QEQ24831.1] | -
3-cis-2-trans-enoyl-CoA isomerase | Hexadecenoyl-CoA (n-C16:1CoA) <=> Trans-Hexadec-2-enoyl-CoA | cytoplasm | 5.3.3.8 | G_QEQ24578__46__1 [QEQ24578.1] | -
Acetyl-CoA C-acyltransferase (butanoyl-CoA) (r) | Acetyl-CoA + Butanoyl-CoA <=> 3-Oxohexanoyl-CoA + CoA | cytoplasm | 2.3.1.9, 2.3.1.16 | G_QEQ20980__46__1 [QEQ20980.1] or G_QEQ22871__46__1 [QEQ22871.1] or G_QEQ23793__46__1 [QEQ23793.1] or G_QEQ24076__46__1 [QEQ24076.1] or G_QEQ24344__46__1 [QEQ24344.1] or G_QEQ24351__46__1 [QEQ24351.1] or G_QEQ24577__46__1 [QEQ24577.1] or G_QEQ24581__46__1 [QEQ24581.1] or G_QEQ24830__46__1 [QEQ24830.1] or G_QEQ24188__46__1 [QEQ24188.1] | -
3-hydroxyacyl-CoA dehydrogenase (3-oxohexanoyl-CoA) | H+ + 3-Oxohexanoyl-CoA + NADH <=> NAD+ + (S)-3-Hydroxyhexanoyl-CoA | cytoplasm | 1.1.1.35, 1.1.1.211 | G_QEQ21284__46__1 [QEQ21284.1] or G_QEQ22833__46__1 [QEQ22833.1] or G_QEQ24580__46__1 [QEQ24580.1] or G_QEQ24871__46__1 [QEQ24871.1] | -
Acetyl-CoA C-acyltransferase (hexanoyl-CoA) (r) | Acetyl-CoA + Hexanoyl-CoA (n-C6:0CoA) <=> 3-Oxooctanoyl-CoA + CoA | cytoplasm | 2.3.1.9 | G_QEQ24188__46__1 [QEQ24188.1] | -
3-hydroxyacyl-CoA dehydrogenase (3-oxooctanoyl-CoA) | H+ + 3-Oxooctanoyl-CoA + NADH <=> NAD+ + (S)-3-Hydroxyoctanoyl-CoA | cytoplasm | 1.1.1.35, 1.1.1.211 | G_QEQ21284__46__1 [QEQ21284.1] or G_QEQ22833__46__1 [QEQ22833.1] or G_QEQ23792__46__1 [QEQ23792.1] or G_QEQ24578__46__1 [QEQ24578.1] or G_QEQ24580__46__1 [QEQ24580.1] or G_QEQ24871__46__1 [QEQ24871.1] | -
Acetyl-CoA C-acyltransferase (octanoyl-CoA) (r) | Acetyl-CoA + Octanoyl-CoA (n-C8:0CoA) <=> 3-Oxodecanoyl-CoA + CoA | cytoplasm | 2.3.1.9, 2.3.1.16 | G_QEQ20980__46__1 [QEQ20980.1] or G_QEQ22871__46__1 [QEQ22871.1] or G_QEQ23793__46__1 [QEQ23793.1] or G_QEQ24076__46__1 [QEQ24076.1] or G_QEQ24344__46__1 [QEQ24344.1] or G_QEQ24351__46__1 [QEQ24351.1] or G_QEQ24577__46__1 [QEQ24577.1] or G_QEQ24581__46__1 [QEQ24581.1] or G_QEQ24830__46__1 [QEQ24830.1] or G_QEQ24188__46__1 [QEQ24188.1] | -
3-hydroxyacyl-CoA dehydrogenase (3-oxodecanoyl-CoA) | H+ + 3-Oxodecanoyl-CoA + NADH <=> NAD+ + (S)-3-Hydroxydecanoyl-CoA | cytoplasm | 1.1.1.35, 1.1.1.211 | G_QEQ21284__46__1 [QEQ21284.1] or G_QEQ22833__46__1 [QEQ22833.1] or G_QEQ23792__46__1 [QEQ23792.1] or G_QEQ23792__46__1 [QEQ23792.1] or G_QEQ24580__46__1 [QEQ24580.1] or G_QEQ24871__46__1 [QEQ24871.1] | -
Acetyl-CoA C-acyltransferase (decanoyl-CoA) (r) | Acetyl-CoA + Decanoyl-CoA (n-C10:0CoA) <=> 3-Oxododecanoyl-CoA + CoA | cytoplasm | 2.3.1.9 | G_QEQ24188__46__1 [QEQ24188.1] | -
3-hydroxyacyl-CoA dehydrogenase (3-oxododecanoyl-CoA) | H+ + 3-Oxododecanoyl-CoA + NADH <=> NAD+ + (S)-3-Hydroxydodecanoyl-CoA | cytoplasm | 1.1.1.35, 1.1.1.211 | G_QEQ21284__46__1 [QEQ21284.1] or G_QEQ22833__46__1 [QEQ22833.1] or G_QEQ23792__46__1 [QEQ23792.1] or G_QEQ23792__46__1 [QEQ23792.1] or G_QEQ24580__46__1 [QEQ24580.1] or G_QEQ24871__46__1 [QEQ24871.1] | -
Acetyl-CoA C-acyltransferase (dodecanoyl-CoA) (r) | Acetyl-CoA + Dodecanoyl-CoA (n-C12:0CoA) <=> 3-Oxotetradecanoyl-CoA + CoA | cytoplasm | 2.3.1.9, 2.3.1.16 | G_QEQ20980__46__1 [QEQ20980.1] or G_QEQ22871__46__1 [QEQ22871.1] or G_QEQ23793__46__1 [QEQ23793.1] or G_QEQ24076__46__1 [QEQ24076.1] or G_QEQ24344__46__1 [QEQ24344.1] or G_QEQ24351__46__1 [QEQ24351.1] or G_QEQ24577__46__1 [QEQ24577.1] or G_QEQ24581__46__1 [QEQ24581.1] or G_QEQ24830__46__1 [QEQ24830.1] or G_QEQ24188__46__1 [QEQ24188.1] | -
3-hydroxyacyl-CoA dehydrogenase (3-oxotetradecanoyl-CoA) | H+ + 3-Oxotetradecanoyl-CoA + NADH <=> NAD+ + (S)-3-Hydroxytetradecanoyl-CoA | cytoplasm | 1.1.1.35, 1.1.1.211 | G_QEQ21284__46__1 [QEQ21284.1] or G_QEQ22833__46__1 [QEQ22833.1] or G_QEQ23792__46__1 [QEQ23792.1] or G_QEQ23792__46__1 [QEQ23792.1] or G_QEQ24580__46__1 [QEQ24580.1] or G_QEQ24871__46__1 [QEQ24871.1] | -
Acetyl-CoA C-acetyltransferase | 2 Acetyl-CoA <=> Acetoacetyl-CoA + CoA | cytoplasm | 2.3.1.9 | G_QEQ24188__46__1 [QEQ24188.1] | -
3-hydroxyacyl-CoA dehydrogenase (acetoacetyl-CoA) | H+ + Acetoacetyl-CoA + NADH <=> (S)-3-Hydroxybutanoyl-CoA + NAD+ | cytoplasm | 1.1.1.35 | G_QEQ21284__46__1 [QEQ21284.1] or G_QEQ22833__46__1 [QEQ22833.1] or G_QEQ24580__46__1 [QEQ24580.1] or G_QEQ24871__46__1 [QEQ24871.1] or G_QEQ23792__46__1 [QEQ23792.1] or G_QEQ24199__46__1 [QEQ24199.1] or G_QEQ24578__46__1 [QEQ24578.1] | -
3-hydroxyacyl-CoA dehydratase (3-hydroxybutanoyl-CoA) | (S)-3-Hydroxybutanoyl-CoA <=> H2O + Crotonoyl-CoA | cytoplasm | 4.2.1.150, 4.2.1.17, 4.2.1.55 | G_QEQ21278__46__1 [QEQ21278.1] or G_QEQ21279__46__1 [QEQ21279.1] or G_QEQ21279__46__1 [QEQ21279.1] or G_QEQ21429__46__1 [QEQ21429.1] or G_QEQ21429__46__1 [QEQ21429.1] or G_QEQ21429__46__1 [QEQ21429.1] or G_QEQ22845__46__1 [QEQ22845.1] or G_QEQ22845__46__1 [QEQ22845.1] or G_QEQ23792__46__1 [QEQ23792.1] or G_QEQ24578__46__1 [QEQ24578.1] or G_QEQ24580__46__1 [QEQ24580.1] or G_QEQ24595__46__1 [QEQ24595.1] or G_QEQ24979__46__1 [QEQ24979.1] | -
Acyl-CoA dehydrogenase (butanoyl-CoA) | FADH2 + Crotonoyl-CoA => Butanoyl-CoA + FAD | cytoplasm | - | G_QEQ23148__46__1 [QEQ23148.1] | -
Acyl-CoA dehydrogenase (butanoyl-CoA) | Butanoyl-CoA + FAD => FADH2 + Crotonoyl-CoA | cytoplasm | 1.3.99.3, 1.3.8.1, 1.3.99.-, 1.3.3.6, 1.3.8.7 | G_QEQ23148__46__1 [QEQ23148.1] or G_QEQ24832__46__1 [QEQ24832.1] | -
Acetyl-CoA:oxalate CoA-transferase | Acetyl-CoA + Oxalate <=> Acetate + Oxalyl-CoA | cytoplasm | - | G_QEQ21283__46__1 [QEQ21283.1] | -

Genes: G_QEQ22078__46__1, G_QEQ24629__46__1, G_QEQ21474__46__1, G_QEQ21074__46__1, G_QEQ22093__46__1, G_QEQ21284__46__1, G_QEQ22833__46__1, G_QEQ23792__46__1, G_QEQ24580__46__1, G_QEQ24871__46__1, G_QEQ21278__46__1, G_QEQ21279__46__1, G_QEQ21429__46__1, G_QEQ22845__46__1, G_QEQ24578__46__1, G_QEQ24595__46__1, G_QEQ24979__46__1, G_QEQ22091__46__1, G_QEQ22090__46__1, G_QEQ22719__46__1, G_QEQ20980__46__1, G_QEQ22871__46__1, G_QEQ23793__46__1, G_QEQ24076__46__1, G_QEQ24344__46__1, G_QEQ24351__46__1, G_QEQ24577__46__1, G_QEQ24581__46__1, G_QEQ24830__46__1, G_QEQ24188__46__1, G_QEQ21695__46__1, G_QEQ21710__46__1, G_QEQ23356__46__1, G_QEQ24082__46__1, G_QEQ24199__46__1, G_QEQ21708__46__1, G_QEQ23794__46__1, G_QEQ24831__46__1, G_QEQ24576__46__1, G_QEQ23148__46__1, G_QEQ24832__46__1, G_QEQ21283__46__1